One subsystem of AGORA2 Streptococcus agalactiae BSU247, a genome-scale metabolic model of Streptococcus agalactiae BSU247, version 2.01: 6 reactions and 6 genes.

reaction | equation | compartment | EC | gene rule | PMID
3-Ethylmalate glyoxylate-lyase (CoA-butanoylating) | 3-Ethylmalate + CoA + H+ ⇌ Butanoyl-CoA + glyoxylate + H2O | cytosol | - | WP_000586351.1 | -
Glyoxylate Oxidase | glyoxylate + H2O + NAD+ → 2 H+ + NADH + oxalate(2-) | cytosol | - | WP_000323650.1 | -
Glycolate dehydrogenase (NAD) | glyoxylate + H+ + NADH → glycolate + NAD+ | cytosol | 1.1.1.26 | (SAG0099_RS115885 and SAG0099_RS115885) or SAG0099_RS115885 | -
Glycolate Dehydrogenase (NADP) | glyoxylate + H+ + NADPH → glycolate + NADP+ | cytosol | 1.1.1.79 | SAG0099_RS115885 and SAG0099_RS115885 | -
Glycoaldehyde:CO2 ligase | CO2 + glycolaldehyde → H+ + 3-hydroxypyruvate | cytosol | 4.1.1.40 | SAG0099_RS114410 or QOR44_RS02390 [WP_000660666.1] | -
hydroxypyruvate isomerase | 3-hydroxypyruvate ⇌ 2-Hydroxy-3-oxopropanoate | cytosol | 5.3.1.22 | lacA [WP_000152527.1] | -

Subsystem: Glyoxylate and dicarboxylate metabolism